reduced_model_S27 (LewisLabUCSD/iCHO3K): TRANSPORT, GOLGI APPARATUS
Organism: an organism or community that the file does not name
49 reactions and 39 genes.

reaction | equation | compartment | EC | gene rule | PMID
ACGAGBSIDEtg: acgagbside hs intracellular transport | alpha galnac globoside [cytosol] ⇌ alpha galnac globoside [Golgi apparatus] | several | - | - | -
ACGAMtg: N-acetyl-glucosamine golgi transport | n-acetyl-d-glucosamine [Golgi apparatus] ⇌ n-acetyl-d-glucosamine [cytosol] | several | - | Abcc1 | -
ACtg: acetate transport, Golgi apparatus | acetate [cytosol] ⇌ acetate [Golgi apparatus] | several | - | Slc16a13 | -
CDPRBTLtg: CDP-ribitol transport | cdp-ribitol [cytosol] → cdp-ribitol [Golgi apparatus] | several | - | Slc38a2 or Slc7a2 or Slc6a14 or Slc7a1 or Slc38a1 or Slc38a4 or Slc7a3 or (Slc6a19 and Cltrn) or (Slc6a19 and Ace2) | -
CDPtg: CDP intracellular transport | cdp c9h12n3o11p2 [cytosol] ⇌ CDP [Golgi apparatus] | several | - | Slc38a5 or Slc38a3 | -
CERT1gt: ceramide transport protein | n-acylsphingosine [cytosol] ⇌ n-acylsphingosine [Golgi apparatus] | several | - | Cert1 | -
ACER21g: Alkaline Ceramidase 2 (Acer2) Or Alkaline Ceramidase 3 (Acer3) | h2o + n-acylsphingosine → r total + sphingosine | Golgi apparatus | - | Acer2 or Acer3 | -
Rtotaltg: Fatty Acid Intracellular Transport | rtotal c [cytosol] ⇌ r total [Golgi apparatus] | several | - | - | -
SPHINGStg: Sphingosine Intracellular Transport | sphingosine cytosol [cytosol] ⇌ sphingosine [Golgi apparatus] | several | - | - | -
CERT2gt: ceramide transport protein | d-glucosyl-n-acylsphingosine [cytosol] ⇌ d-glucosyl-n-acylsphingosine [Golgi apparatus] | several | - | Cert1 | -
CMPACNAtg: CMP-Sia Golgi transport via CMP antiport | cmp c9h12n3o8p [Golgi apparatus] + cmp-n-acetylneuraminate [cytosol] ⇌ cmp-n-acetylneuraminate [Golgi apparatus] + cmp c9h12n3o8p [cytosol] | several | - | Slc35a1 | -
CO2tg: CO2 Golgi transport | co2 [cytosol] ⇌ co2 [Golgi apparatus] | several | - | - | -
COAtg: CoA transport in Golgi via diffusion | coenzyme a [cytosol] ⇌ coenzyme a [Golgi apparatus] | several | - | - | -
DIGALSGALSIDEtg: digalsgalside hs intracellular transport | digalactosylceramidesulfate [cytosol] ⇌ digalactosylceramidesulfate [Golgi apparatus] | several | - | - | -
DIGALSIDEtg: digalside hs intracellular transport | digalactosylceramide [cytosol] ⇌ digalactosylceramide [Golgi apparatus] | several | - | - | -
FUCFUCFUCGALACGLC13GALACGLCGAL14ACGLCGALGLUSIDEtg: blood group intracellular transport | (gal)4 (glc)1 (glcnac)3 (lfuc)3 (cer)1 (13 - 14) [Golgi apparatus] ⇌ (gal)4 (glc)1 (glcnac)3 (lfuc)3 (cer)1 (13 - 14) [cytosol] | several | - | - | -
GALACGLCGALGBSIDEtg: galacglcgalgbside hs intracellular transport | gal-glcnac-gal globoside [cytosol] ⇌ gal-glcnac-gal globoside [Golgi apparatus] | several | - | - | -
GDPFUCtg: GDPFuc Golgi transport via GMP antiport | gdp-l-fucose [cytosol] + gmp c10h12n5o8p [Golgi apparatus] ⇌ gdp-l-fucose [Golgi apparatus] + gmp c10h12n5o8p [cytosol] | several | - | Slc35c1 | -
GDPtg: GDP cytosol - golgi transport | gdp c10h12n5o11p2 [cytosol] ⇌ gdp c10h12n5o11p2 [Golgi apparatus] | several | - | - | -
GLCtg: glucose transport, Golgi apparatus | d-glucose [cytosol] ⇌ d-glucose [Golgi apparatus] | several | - | Slc2a1 or Slc50a1 | -
H2Otg: H2O transport, Golgi apparatus | h2o [cytosol] ⇌ h2o [Golgi apparatus] | several | - | - | -
HMR_6578 | atp c10h12n5o13p3 [Golgi apparatus] ⇌ atp c10h12n5o13p3 [cytosol] | several | - | Arcn1 or Cope or Copa or Copb1 or Copg2 or Copg1 or Copb2 | -
HMR_7743 | proton [cytosol] + gdp c10h12n5o11p2 [cytosol] ⇌ proton [Golgi apparatus] + gdp c10h12n5o11p2 [Golgi apparatus] | several | - | Kpna6 or Xpo7 or Xpo6 | -
OAGD3tg: oagd3 hs intracellular transport | 9-o-acetylated gd3 [cytosol] ⇌ 9-o-acetylated gd3 [Golgi apparatus] | several | - | - | -
OAGT3tg: oagt3 hs intracellular transport | 9-o-acetylated gt3 [cytosol] ⇌ 9-o-acetylated gt3 [Golgi apparatus] | several | - | - | -
PAPStg: 3'-Phosphoadenylyl sufate Golgi transport | 3'-phosphoadenosine 5'-phosphosulfate; (2r,3s,4r,5r)-5-(6-amino-9h-purin-9-yl)-4-hydroxy-2-({[(sulfonatooxy)phosphinato]oxy}methyl)oxolan-3-yl phosphate [cytosol] ⇌ 3'-phosphoadenosine 5'-phosphosulfate; (2r,3s,4r,5r)-5-(6-amino-9h-purin-9-yl)-4-hydroxy-2-({[(sulfonatooxy)phosphinato]oxy}methyl)oxolan-3-yl phosphate [Golgi apparatus] | several | - | Slc35b2 | -
PAPtg: adenosine 3',5'-bisphosphate Golgi transport | adenosine 3',5'-bismonophosphate [Golgi apparatus] → adenosine 3',5'-bismonophosphate [cytosol] | several | - | - | -
PCHOL_HStg: phosphatidylcholine scramblase | phosphatidylcholine [cytosol] ⇌ phosphatidylcholine [Golgi apparatus] | several | - | - | -
PItg: phosphate transport, Golgi apparatus | phosphate [Golgi apparatus] → phosphate [cytosol] | several | - | - | -
SPHMYLNtg: sphingomyelin intracellular transport | sphingomyelin betaine [cytosol] ⇌ sphingomyelin betaine [Golgi apparatus] | several | - | - | -
SameRxns108 | 1-phosphatidyl-1d-myo-inositol(1-) [Golgi apparatus] ⇌ 1-phosphatidyl-1d-myo-inositol(1-) [cytosol] | several | - | - | -
SameRxns109 | phosphatidylinositol 4,5-bisphosphate [Golgi apparatus] ⇌ phosphatidylinositol 4,5-bisphosphate [cytosol] | several | - | - | -
SameRxns148 | trihexosyl ceramide [cytosol] ⇌ trihexosyl ceramide [Golgi apparatus] | several | - | - | -
SameRxns150 | gt3 [cytosol] ⇌ gt3 [Golgi apparatus] | several | - | - | -
SameRxns165 | atp c10h12n5o13p3 [Golgi apparatus] ⇌ atp c10h12n5o13p3 [extracellular space] | several | - | - | -
Ser_Thrtg: Ser/Thr transport (from golgi to lysosome) | protein-linked serine or threonine residue (o-glycosylation site) [Golgi apparatus] ⇌ protein-linked serine or threonine residue (o-glycosylation site) [lysosome] | several | - | - | -
XSERtg: Xyl-L-Ser (protein) transport from endoplasmic reticulum to Golgi apparatus | xyl-l-ser (protein) [endoplasmic reticulum] → xyl-l-ser (protein) [Golgi apparatus] | several | - | - | -
PHCRMtg: Phytoceramide Transport, Golgi Apparatus | phytoceramide [cytosol] → phytoceramide [Golgi apparatus] | several | - | Cert1 | -
PHSPHINGStg: Phytosphingosine Transport, from Golgi to Cytosol (Flippase?) | phytosphingosine [Golgi apparatus] → phytosphingosine [cytosol] | several | - | - | -
SPHGNtg: Sphinganine Intracellular Transport | sphinganine c18h40no2 [cytosol] ⇌ sphinganine [Golgi apparatus] | several | - | - | -
DHCRMtg: Dihydroceramide Transport, Golgi Apparatus | dihydroceramide [cytosol] → dihydroceramide [Golgi apparatus] | several | - | - | -
DAG_HStg: Diacylglycerol Golgi Export | Diacylglycerol [Golgi apparatus] → Diacylglycerol [cytosol] | several | - | - | -
CHSTEROLtg: cholesterol efflux (ATP depedent), golgi | atp c10h12n5o13p3 [cytosol] + h2o [cytosol] + chsterol c [Golgi apparatus] → proton [cytosol] + phosphate [cytosol] + adp c10h12n5o10p2 [cytosol] + chsterol c [cytosol] | several | - | Abca1 | -
HMR_1916: HMR 1916 | chsterol c [cytosol] ⇌ chsterol c [Golgi apparatus] | several | - | Npc1 or Npc2 | -
UDPGALtg: UDP-Gal Golgi transport via CMP antiport | udpgalactose [cytosol] + ump c9h11n2o9p [Golgi apparatus] ⇌ ump c9h11n2o9p [cytosol] + udpgalactose [Golgi apparatus] | several | - | Slc35a2 | -
UDPGLCAtg: UDPGlcA Golgi transport via UMP antiport | ump c9h11n2o9p [cytosol] + udp-d-glucuronate [Golgi apparatus] ⇌ udp-d-glucuronate [cytosol] + ump c9h11n2o9p [Golgi apparatus] | several | - | - | -
UDPXYLtg: UDP-Xyl Golgi transport via CMP antiport | udp-d-xylose [cytosol] + ump c9h11n2o9p [Golgi apparatus] ⇌ ump c9h11n2o9p [cytosol] + udp-d-xylose [Golgi apparatus] | several | - | Slc35b4 | -
UGALNACtg: UDP-GalNAc Golgi transport via CMP antiport | udp-n-acetyl-d-galactosamine [cytosol] + ump c9h11n2o9p [Golgi apparatus] ⇌ ump c9h11n2o9p [cytosol] + udp-n-acetyl-d-galactosamine [Golgi apparatus] | several | - | Slc35a2 | -
UGLCNACtg: UDP-GlcNAc Golgi transport via CMP antiport | udp-n-acetyl-d-glucosamine [cytosol] + ump c9h11n2o9p [Golgi apparatus] ⇌ ump c9h11n2o9p [cytosol] + udp-n-acetyl-d-glucosamine [Golgi apparatus] | several | - | Slc35a3 or Slc35b4 or Slc35d2 | -

Genes: Abcc1, Slc16a13, Slc38a2, Slc7a2, Slc6a14, Slc7a1, Slc38a1, Slc38a4, Slc7a3, Slc6a19, Cltrn, Ace2, Slc38a5, Slc38a3, Cert1, Abca1, Slc35a1, Slc35c1, Slc2a1, Slc50a1, Npc1, Npc2, Arcn1, Cope, Copa, Copb1, Copg2, Copg1, Copb2, Kpna6, Xpo7, Xpo6, Slc35b2, Slc35a2, Slc35b4, Slc35a3, Slc35d2, Acer2, Acer3